Path2Models BMID000000142381: Taurine and hypotaurine metabolism
Organism: Rhizobium tropici CIAT 899
4 reactions and 14 genes.
The model assigns no subsystems; reactions are grouped by the KEGG pathway of their KEGG reaction, so a group may be only a fragment of its pathway. Arrows are two-way because the pipeline did not curate directions.

reaction | equation | compartment | EC | gene rule | PMID
L-Alanine:NAD+ oxidoreductase (deaminating) | H2O + L-alanine zwitterion + NAD(+) <=> H(+) + NADH(2-) + NH4(+) + pyruvate | intracellular | 1.4.1.1 | RTCIAT899_CH07745 | -
L-glutamate:NAD+ oxidoreductase (deaminating) | H2O + NAD(+) + L-glutamate <=> H(+) + NADH(2-) + NH4(+) + 2-oxoglutarate | intracellular | 1.4.1.2, 1.4.1.3, 1.4.1.4 | RTCIAT899_CH18660 or RTCIAT899_PB01940 or RTCIAT899_CH12570 or RTCIAT899_CH13735 or RTCIAT899_CH15150 or RTCIAT899_CH15155 or RTCIAT899_PC04445 | -
(5-L-glutamyl)-peptide:taurine 5-glutamyltransferase | taurine + (5-L-Glutamyl)-peptide <=> a peptide + 5-Glutamyl-taurine | intracellular | 2.3.2.2 | RTCIAT899_CH14345 or RTCIAT899_PC01265 or RTCIAT899_PC01410 or RTCIAT899_PC03070 or RTCIAT899_PC06525 | -
ATP:acetate phosphotransferase | acetyl phosphate(2-) + ADP <=> acetate + ATP | intracellular | 2.7.2.1, 2.7.2.15 | RTCIAT899_PC08930 | -